AGORA2 Eubacterium siraeum DSM 15702: Fructose and mannose metabolism
Organism: Eubacterium siraeum DSM 15702
8 reactions and 8 genes.

reaction | equation | compartment | EC | gene rule | PMID
FBA2: D-Fructose 1-Phosphate D-Glyceraldehyde-3-Phosphate-Lyase | D-Fructose 1-phosphate <=> Dihydroxyacetone phosphate + D-Glyceraldehyde | cytosol | 4.1.2.13 | 428128.7.peg.982 | -
FCLPA: L-fuculose 1-phosphate aldolase | L-Fuculose 1-phosphate <=> Dihydroxyacetone phosphate + (S)-lactaldehyde | cytosol | 4.1.2.17 | 428128.7.peg.1221 | -
FCI: L-fucose isomerase | L-fucose <=> L-fuculose | cytosol | 5.3.1.25 | 428128.7.peg.1218 | -
FCLK: L-fuculokinase | ATP + L-fuculose => ADP + L-Fuculose 1-phosphate + proton | cytosol | 2.7.1.51 | 428128.7.peg.1219 | -
HEX7: Hexokinase (D-Fructose:ATP) | ATP + D-Fructose => ADP + D-Fructose 6-phosphate + proton | cytosol | 2.7.1.1, 2.7.1.4 | - | -
MAN6PI: Mannose-6-Phosphate Isomerase | D-Mannose 6-phosphate <=> D-Fructose 6-phosphate | cytosol | 5.3.1.8 | 428128.7.peg.476 | -
MANA4: Alpha-galactosidase (EC 3.2.1.22) | Water + mannotriose (beta-1,4) <=> D-Galactose + Melibiose | cytosol | 3.2.1.22 | 428128.7.peg.1311 or 428128.7.peg.394 | -
PMANM: Phosphomannomutase | D-Mannose 1-phosphate <=> D-Mannose 6-phosphate | cytosol | 5.4.2.8 | 428128.7.peg.230 | -